SRR9275506.asm1 (Gibbons-Lab/2021_microbiome_course_data): Amino Acid Metabolism
Organism: an organism or community that the file does not name
41 reactions and 24 genes.
The model file names no subsystems; reactions are grouped by the subsystem or pathway that their identifiers have in BiGG, VMH, KEGG or MetaCyc, so a group may be only a fragment of its pathway.

- (S)-2-Acetolactate => 2-Oxo-3-hydroxyisovalerate in the cytosol. 2-Acetolactate methylmutase, encoded by k141_58_94.
- (R)-2,3-Dihydroxy-3-methylbutanoate + NADP+ <=> 2-Oxo-3-hydroxyisovalerate + H+ + NADPH in the cytosol. (R)-2,3-Dihydroxy-3-methylbutanoate:NADP+ oxidoreductase, encoded by k141_58_94.
- 2 methylbutyraldehyde + H2O + NAD+ <=> 2 methyl butanoic acid + 2 H+ + NADH in the cytosol. 2 methylbutanal dehydrogenase acid forming, no gene assigned.
- (S)-2-Acetolactate + Thiamine diphosphate <=> Hydroxy ethyl Thiamin diphosphate + Pyruvate in the cytosol. Acetolactate synthase (EC 2.2.1.6), encoded by k141_56_50.
- O-Acetyl-L-serine + Reduced thioredoxin + Thiosulfate => Acetate + L-Cysteine + Sulfite + Oxidized thioredoxin + H+ in the cytosol. O3-Acetyl-L-serine acetate-lyase (adding hydrogen sulfide), encoded by k141_56_317.
- 2-Oxoglutarate + L-Cysteine => L-Glutamate + Mercaptopyruvate in the cytosol. Aspartate transaminase, encoded by k141_56_74.
- Ala L glu L + H2O <=> L-Alanine + L-Glutamate in the cytosol. Aminopeptidase, encoded by k141_35_119.
- L-Alanine + H2O + NAD+ => H+ + NADH + Ammonium + Pyruvate in the cytosol. L-alanine dehydrogenase (EC 1.4.1.1), encoded by k141_33_89.
- Ala L asp L + H2O <=> L-Alanine + L-Aspartate in the cytosol. Aminopeptidase, encoded by k141_35_119.
- H2O + H+ + Met L ala L C8H16N2O3S <=> L-Alanine + L-Methionine in the cytosol. Aminopeptidase, encoded by k141_35_119.
- Gly asp L + H2O <=> L-Aspartate + Glycine in the cytosol. Aminopeptidase, encoded by k141_35_119.
- L-Aspartate + ATP + L-Citrulline => AMP + N(omega)-(L-Arginino)succinate + Diphosphate + H+ in the cytosol. Argininosuccinate synthase, reversible, encoded by k141_28_197.
- Gly asn L + H2O <=> L-Asparagine + Glycine in the cytosol. Aminopeptidase, encoded by k141_35_119.
- Gly glu L + H2O <=> L-Glutamate + Glycine in the cytosol. Aminopeptidase, encoded by k141_35_119.
- N2-Acetyl-L-ornithine + L-Glutamate <=> N-Acetyl-L-glutamate + Ornithine in the cytosol. Ornithine transacetylase (EC 2.3.1.35), encoded by k141_28_202.
- Carbamoyl phosphate + Ornithine <=> L-Citrulline + H+ + Phosphate in the cytosol. Ornithine carbamoyltransferase, encoded by k141_28_199.
- Gly pro L C7H12N2O3 + H2O => Glycine + H+ + L-Proline in the cytosol. Aminopeptidase, encoded by k141_35_119.
- H2O + Proline-histidine-glutamine tripeptide => L-Glutamate + L-Histidine + L-Proline in the cytosol. Aminopeptidase, encoded by k141_35_119.
- H2O + Serine-glutamine-glycine tripeptide => L-Glutamate + Glycine + L-Serine in the cytosol. Aminopeptidase, encoded by k141_35_119.
- 2 ATP + L-Glutamine + H2O + Bicarbonate => 2 ADP + Carbamoyl phosphate + L-Glutamate + 2 H+ + Phosphate in the cytosol. Carbamoyl-phosphate synthase (glutamine-hydrolysing), encoded by k141_57_7 and k141_57_8.
- 5-O-(1-Carboxyvinyl)-3-phosphoshikimate => Chorismate + Phosphate in the cytosol. Chorismate synthase, encoded by k141_33_110.
- O-Acetyl-L-serine + L-Homocysteine => Acetate + L-Cystathionine + H+ in the cytosol. Cystathionine gamma-lyase, encoded by k141_56_318.
- 2-Dehydro-3-deoxy-D-arabino-heptonate 7-phosphate => 3-Dehydroquinate + Phosphate in the cytosol. 3-dehydroquinate synthase, encoded by k141_33_109.
- ATP + L-Homoserine => ADP + O-Phospho-L-homoserine + H+ in the cytosol. Homoserine kinase, encoded by k141_47_83.
- 3-Carboxy-2-hydroxy-4-methylpentanoate + NAD+ => (2S)-2-isopropyl-3-oxosuccinate + H+ + NADH in the cytosol. 3-isopropylmalate dehydrogenase, encoded by k141_8_23.
- (2S)-2-isopropyl-3-oxosuccinate + H+ => 4-Methyl-2-oxopentanoate + CO2 in the cytosol. (2S)-2-isopropyl-3-oxosuccinate decarboxylation (spontaneous), no gene assigned.
- L-Histidinol + NAD+ => H+ + L-Histidinal + NADH in the cytosol. L-Histidinol NAD oxidoreductase, encoded by k141_35_71.
- H2O + L-Histidinal + NAD+ => 2 H+ + L-Histidine + NADH in the cytosol. L-Histidinal NAD oxidoreductase, encoded by k141_35_71.
- S-Adenosyl-L-homocysteine + H+ + 5 Methyltetrahydropteroyltri L glutamate C25H36N8O12 <=> S-Adenosyl-L-methionine + Tetrahydropteroyltri L glutamate C24H34N8O12 in the cytosol. 5-methyltetrahydropteroyltriglutamate methyltransferase, encoded by k141_33_55.
- Glyceraldehyde 3-phosphate + L-Glutamine + Alpha-D-Ribose 5-phosphate => L-Glutamate + 3 H2O + H+ + Phosphate + Pyridoxal 5'-phosphate in the cytosol. Pyridoxal-5-phosphate synthase, encoded by k141_47_91 and k141_47_92.
- Glyceraldehyde 3-phosphate + L-Glutamine + D-Ribulose 5-phosphate => L-Glutamate + 3 H2O + H+ + Phosphate + Pyridoxal 5'-phosphate in the cytosol. Pyridoxal-5-phosphate synthase, encoded by k141_47_91 and k141_47_92.
- H2O + 1-(5-Phosphoribosyl)-ATP => Diphosphate + 1-(5-Phosphoribosyl)-AMP + H+ in the cytosol. Phosphoribosyl-ATP pyrophosphatase, encoded by k141_33_24.
- 2-Methylbutanoyl-CoA + Phosphate => 2 methylbutanoyl p + CoA in the cytosol. 2 oxobutanoyl coa phosphotransacetylation, encoded by k141_33_127.
- 2 methylbutanoyl p + ADP => 2 methyl butanoic acid + ATP in the cytosol. 2 methylbutanoyl p acyl kinase, encoded by k141_33_126.
- Isovaleryl-CoA + Phosphate => CoA + Isovaleryl phosphate in the cytosol. Isovaleryl coa phosphotransacetylation, encoded by k141_33_127.
- ADP + Isovaleryl phosphate => 3 methylbutanoic acid + ATP in the cytosol. Isovaleryl p acyl kinase, encoded by k141_33_126.
- Isobutyryl-CoA + Phosphate => CoA + Isobutyryl phosphate in the cytosol. Isobutyryl phosphotransacetylase, encoded by k141_33_127.
- ADP + Isobutyryl phosphate => 2 methylpropanoic acid + ATP in the cytosol. Isobutyryl p acyl kinase, encoded by k141_33_126.
- 2 methylpropanoic acid [cytosol] + H+ [cytosol] <=> 2 methylpropanoic acid [extracellular space] + H+ [extracellular space]. 2 methylpropanoic acid transport H symport, no gene assigned.
- H2O + L-Threonine O-3-phosphate <=> Phosphate + L-Threonine in the cytosol. Phospho-threonine phosphatase, encoded by k141_58_51.
- O2 + Phenylpyruvate => Benzaldehyde + H+ + Oxalate in the cytosol. Phenylpyruvate oxidation chemical, no gene assigned.